Cysteine and methionine metabolism in Kineococcus radiotolerans SRS30216 = ATCC BAA-149
Subsystem of KBase model GCF_000017305.1, a genome-scale metabolic model of Kineococcus radiotolerans SRS30216 = ATCC BAA-149. It holds 14 reactions and 14 genes.
The model file names no subsystems; reactions are grouped by the subsystem or pathway that their identifiers have in BiGG, VMH, KEGG or MetaCyc, so a group may be only a fragment of its pathway.

1. O-Succinyl-L-homoserine succinate-lyase (deaminating; 2-oxobutanoate-forming) (rxn00740_c0), EC 2.5.1.48, 4.3.1.-
   H2O + O-Succinyl-L-homoserine -> NH3 + Succinate + H+ + 2-Oxobutyrate  (cytosol)
   Genes: KRAD_RS04250

2. Acetyl-CoA:L-homoserine O-acetyltransferase (rxn01303_c0), EC 2.3.1.31
   Acetyl-CoA + L-Homoserine -> CoA + O-Acetyl-L-homoserine  (cytosol)
   Genes: KRAD_RS08550

3. O-acetyl-L-homoserine acetate-lyase (L-homocysteine forming) (rxn06078_c0)
   H2S2O3 + O-Acetyl-L-homoserine + trdrd -> Acetate + H+ + Sulfite + Homocysteine + trdox  (cytosol)
   Genes: KRAD_RS04355 and KRAD_RS17160 and KRAD_RS08555 and KRAD_RS17155 and KRAD_RS16585

4. O-Acetyl-L-homoserine succinate-lyase (adding cysteine) (rxn02302_c0), EC 2.5.1.48
   L-Cysteine + O-Acetyl-L-homoserine <-> Acetate + H+ + Cystathionine  (cytosol)
   Genes: KRAD_RS04250

5. 5-Methyltetrahydropteroyltri-L-glutamate:L-homocysteine S-methyltransferase (rxn03052_c0), EC 2.1.1.14
   Homocysteine + 5-Methyltetrahydropteroyltri-L-glutamate <-> L-Methionine + Tetrahydropteroyltri-L-glutamate  (cytosol)
   Genes: KRAD_RS06440

6. ATP:L-methionine S-adenosyltransferase (rxn00126_c0), EC 2.5.1.6
   H2O + ATP + L-Methionine -> Phosphate + PPi + S-Adenosyl-L-methionine + H+  (cytosol)
   Genes: KRAD_RS19095

7. L-methionine:oxidized-thioredoxin S-oxidoreductase (rxn06077_c0), EC 1.8.4.13, 1.8.4.14
   H2O + L-Methionine + trdox <-> L-Methionine S-oxide + trdrd  (cytosol)
   Genes: KRAD_RS05650

8. 2-keto-4-methylthiobutyrate transamination (rxn05108_c0), EC 2.6.1.5, 2.6.1.57
   L-Glutamate + 4-methylthio 2-oxobutyrate <-> 2-Oxoglutarate + L-Methionine  (cytosol)
   Genes: KRAD_RS03985

9. S-Adenosyl-L-homocysteine hydrolase (rxn00141_c0), EC 3.3.1.1
   H2O + S-Adenosyl-homocysteine <-> Homocysteine + Adenosine  (cytosol)
   Genes: KRAD_RS14700

10. 5-Methyltetrahydrofolate:L-homocysteine S-methyltransferase (rxn00693_c0), EC 2.1.1.13
   Homocysteine + 5-Methyltetrahydrofolate -> L-Methionine + Tetrahydrofolate  (cytosol)

11. O-acetyl-L-homoserine:hydrogen sulfide S-(3-amino-3-carboxypropyl)transferase (rxn00952_c0), EC 2.5.1.49, 4.2.99.10
   H2S + O-Acetyl-L-homoserine -> Acetate + Homocysteine  (cytosol)
   Genes: KRAD_RS04355 and KRAD_RS17160 and KRAD_RS08555 and KRAD_RS17155 and KRAD_RS16585

12. O3-acetyl-L-serine:hydrogen-sulfide 2-amino-2-carboxyethyltransferase (rxn00649_c0), EC 2.5.1.47, 2.5.1.65
   H2S + O-Acetyl-L-serine -> Acetate + L-Cysteine  (cytosol)
   Genes: KRAD_RS17490

13. L-Cysteine hydrogen-sulfide-lyase (deaminating; pyruvate-forming) (rxn00566_c0), EC 4.1.99.1, 4.4.1.1, 4.4.1.28
   H2O + L-Cysteine -> NH3 + Pyruvate + H+ + H2S  (cytosol)
   Genes: KRAD_RS05645

14. O4-succinyl-L-homoserine:hydrogen sulfide S-(3-amino-3-carboxypropyl)transferase (rxn05957_c0), EC 2.5.1.-, 2.5.1.48
   H2S + O-Succinyl-L-homoserine -> Succinate + Homocysteine  (cytosol)
   Genes: KRAD_RS08555 and KRAD_RS16585 and KRAD_RS04355 and KRAD_RS17160